One subsystem of iRS1597 (DanniD3/REI601M_lokaverkefni), a genome-scale metabolic model of Arabidopsis thaliana: 14 reactions and 84 genes.
The model file names no subsystems; reactions are grouped by the subsystem or pathway that their identifiers have in BiGG, VMH, KEGG or MetaCyc, so a group may be only a fragment of its pathway.

- H2O + NAD+ + Perillyl aldehyde → 2 H+ + NADH + Perillic acid in the cytoplasm. Aldehyde:NAD+ oxidoreductase, encoded by ALDH7B4.
- ATP + 2 CoA + 2 Perillic acid ⇌ H2O + Orthophosphate + ADP + 2 Perillyl-CoA in the cytoplasm. perillic acid:CoA ligase (ADP-forming), encoded by OPCL1.
- ATP + 2 CoA + 2 Perillic acid ⇌ H2O + AMP + Diphosphate + 2 Perillyl-CoA in the cytoplasm. perillic acid:CoA ligase (AMP-forming), encoded by OPCL1.
- H2O + Perillyl-CoA ⇌ 2-Hydroxy-4-isopropenylcyclohexane-1-carboxyl-CoA in the cytoplasm. 2-hydroxy-4-isopropenylcyclohexane-1-carboxyl-CoA hydro-lyase, encoded by AT2G22230.
- 2-Hydroxy-4-isopropenylcyclohexane-1-carboxyl-CoA + Hydrogen-acceptor → Hydrogen-donor + 4-Isopropenyl-2-oxy-cyclohexanecarboxyl-CoA in the cytoplasm. R06370[c], encoded by AT1G18270 or (AT3G03330 and IBR1).
- alpha-Pinene + Hydrogen-donor → H2O + Hydrogen-acceptor + Myrtenol in the cytoplasm. alpha-Pinene dehydrogenase, encoded by (CYP78A8 or CYP86A4 or CYP77B1 or CYP71A18 or CYP71B28 or CYP71B29 or CYP78A5 or CYP71A12 or CYP90D1 or CYP71B16 or CYP71B17 or CYP71B19 or CYP71B21 or CYP71B22 or CYP71B23 or CYP71B3 or CYP71B24 or CYP71B25 or CYP71B4 or CYP71B26 or CYP71B34 or CYP71B35 or CYP71B36 or PAD3 or BR6OX2 or CYP71B38 or CYP76G1 or CYP71B5 or CYP71B30P or CYP71B31 or CYP94D2 or CYP71A19 or CYP71A20 or CYP705A2 or CYP705A3 or CYP82C4 or CYP81H1 or CYP81D5 or CYP81D4 or CYP81D3 or CYP81D2 or CYP81D8 or CYP81F3 or CYP81F4 or CYP91A2 or CYP77A9 or CYP77A4 or CPD or CYP78A7 or CYP86B1 or CYP71A15 or CYP71A14 or CYP71B11 or CYP71B12 or CYP71B13 or CYP71B14 or CYP81D1 or BR6OX1 or CYP71A16 or CYP96A4 or CYP81F2 or CYP71B10 or CYP86A1) or LYC or BT2 or DES-1-LIKE or FAH1 or ROT3 or CYP84A4 or BR6OX1 or LUT2.
- Oxygen + Hydrogen-acceptor + Myrtenol → 2 H2O + Hydrogen-donor + Myrtenal in the cytoplasm. Myrtenol dehydrogenase, encoded by AT1G18270 or (AT3G03330 and IBR1).
- Pinocarvone → Pinocarveol in the cytoplasm. Pinocarveol dehydrogenase, encoded by AT1G18270 or (AT3G03330 and IBR1).
- H2O + Pinocarveol → Oxygen + alpha-Pinene in the cytoplasm. alpha-Pinene monooxygenase, encoded by (CYP78A8 or CYP86A4 or CYP77B1 or CYP71A18 or CYP71B28 or CYP71B29 or CYP78A5 or CYP71A12 or CYP90D1 or CYP71B16 or CYP71B17 or CYP71B19 or CYP71B21 or CYP71B22 or CYP71B23 or CYP71B3 or CYP71B24 or CYP71B25 or CYP71B4 or CYP71B26 or CYP71B34 or CYP71B35 or CYP71B36 or PAD3 or BR6OX2 or CYP71B38 or CYP76G1 or CYP71B5 or CYP71B30P or CYP71B31 or CYP94D2 or CYP71A19 or CYP71A20 or CYP705A2 or CYP705A3 or CYP82C4 or CYP81H1 or CYP81D5 or CYP81D4 or CYP81D3 or CYP81D2 or CYP81D8 or CYP81F3 or CYP81F4 or CYP91A2 or CYP77A9 or CYP77A4 or CPD or CYP78A7 or CYP86B1 or CYP71A15 or CYP71A14 or CYP71B11 or CYP71B12 or CYP71B13 or CYP71B14 or CYP81D1 or BR6OX1 or CYP71A16 or CYP96A4 or CYP81F2 or CYP71B10 or CYP86A1) or LYC or BT2 or DES-1-LIKE or FAH1 or ROT3 or CYP84A4 or BR6OX1 or LUT2.
- H2O + cis-2-Methyl-5-isopropylhexa-2,5-dienoyl-CoA → 3-Hydroxy-2,6-dimethyl-5-methylene-heptanoyl-CoA in the cytoplasm. cis-2-Methyl-5-isopropylhexa-2,5-dienoyl-CoA hydro-lyase, encoded by (MFP2 and AIM1) or ECHIA or AT4G16800.
- H2O + trans-2-Methyl-5-isopropylhexa-2,5-dienoyl-CoA → 3-Hydroxy-2,6-dimethyl-5-methylene-heptanoyl-CoA in the cytoplasm. trans-2-Methyl-5-isopropylhexa-2,5-dienoyl-CoA hydro-lyase, encoded by (MFP2 and AIM1) or ECHIA or AT4G16800.
- H+ + CoA + 3-Isopropylbut-3-enoic acid → H2O + 3-Isopropylbut-3-enoyl-CoA in the cytoplasm. 3-Isopropylbut-3-enoyl-CoA thioesterase, encoded by FATB or FaTA or AT4G00520.
- Propanoyl-CoA + 3-Isopropylbut-3-enoyl-CoA → CoA + 2,6-Dimethyl-5-methylene-3-oxo-heptanoyl-CoA in the cytoplasm. 2,6-Dimethyl-5-methylene-3-oxo-heptanoyl-CoA C-acetyltransferase, encoded by CTF7.
- H+ + NADH + 2,6-Dimethyl-5-methylene-3-oxo-heptanoyl-CoA → NAD+ + 3-Hydroxy-2,6-dimethyl-5-methylene-heptanoyl-CoA in the cytoplasm. 3-Hydroxy-2,6-dimethyl-5-methylene-heptanoyl-CoA dehydrogenase, encoded by AT1G18270 or (AT3G03330 and IBR1).

Subsystem: Limonene and pinene degradation